Cardiolipin Biosynthesis CL(i-14:0/a-13:0/a-13:0/i-16:0)[rac] (PW421391)

Organism: Mus musculus
Category: Metabolic
Propagated by homology from PW364087

Description:
Cardiolipin (CL) is an important component of the inner mitochondrial membrane where it constitutes about 20% of the total lipid composition. It is essential for the optimal function of numerous enzymes that are involved in mitochondrial energy metabolism (Wikipedia). Cardiolipin biosynthesis occurs mainly in the mitochondria, but there also exists an alternative synthesis route for CDP-diacylglycerol that takes place in the endoplasmic reticulum. This second route may supplement this pathway. All membrane-localized enzymes are coloured dark green in the image. First, dihydroxyacetone phosphate (or glycerone phosphate) from glycolysis is used by the cytosolic enzyme glycerol-3-phosphate dehydrogenase [NAD(+)] to synthesize sn-glycerol 3-phosphate. Second, the mitochondrial outer membrane enzyme glycerol-3-phosphate acyltransferase esterifies an acyl-group to the sn-1 position of sn-glycerol 3-phosphate to form 1-acyl-sn-glycerol 3-phosphate (lysophosphatidic acid or LPA). Third, the enzyme 1-acyl-sn-glycerol-3-phosphate acyltransferase converts LPA into phosphatidic acid (PA or 1,2-diacyl-sn-glycerol 3-phosphate) by esterifying an acyl-group to the sn-2 position of the glycerol backbone. PA is then transferred to the inner mitochondrial membrane to continue cardiolipin synthesis. Fourth, magnesium-dependent phosphatidate cytidylyltransferase catalyzes the conversion of PA into CDP-diacylglycerol. Fifth, CDP-diacylglycerol--glycerol-3-phosphate 3-phosphatidyltransferase synthesizes phosphatidylglycerophosphate (PGP). Sixth, phosphatidylglycerophosphatase and protein-tyrosine phosphatase dephosphorylates PGP to form phosphatidylglycerol (PG). Last, cardiolipin synthase catalyzes the synthesis of cardiolipin by transferring a phosphatidyl group from a second CDP-diacylglycerol to PG. It requires a divalent metal cation cofactor.

Reactions among these elements:
1. Dihydroxyacetone phosphate + NADH => Glycerol 3-phosphate + NAD; catalysed by Glycerol-3-phosphate dehydrogenase [NAD(+)], cytoplasmic (Gpd1)
2. Isotetradecanoyl-CoA + Glycerol 3-phosphate => Coenzyme A + LysoPA(i-14:0/0:0); catalysed by Glycerol-3-phosphate acyltransferase
3. LysoPA(i-14:0/0:0) + Anteisotridecanoyl-CoA => PA(i-14:0/a-13:0) + Coenzyme A; catalysed by 1-Acyl-sn-glycerol-3-phosphate acyltransferase epsilon
4. Cytidine triphosphate + PA(i-14:0/a-13:0) => Pyrophosphate + CDP-DG(i-14:0/a-13:0); catalysed by Phosphatidate cytidylyltransferase 2
5. CDP-DG(i-14:0/a-13:0) + Glycerol 3-phosphate => PGP(i-14:0/a-13:0) + Cytidine monophosphate; catalysed by CDP-diacylglycerol--glycerol-3-phosphate 3-phosphatidyltransferase, mitochondrial

Proteins:
Glycerol-3-phosphate dehydrogenase [NAD(+)], cytoplasmic (Gpd1, P13707); Glycerol-3-phosphate dehydrogenase [NAD(+)], cytoplasmic (Gpd1, Q5DTS5); 1-Acyl-sn-glycerol-3-phosphate acyltransferase epsilon (Agpat5, Q9D1E8); 1-acyl-sn-glycerol-3-phosphate acyltransferase epsilon (Agpat5, Q8CGN6); Phosphatidate cytidylyltransferase 2 (Cds2, Q99L43); Phosphatidate cytidylyltransferase 2 (Cds2, Q6NSU1); CDP-diacylglycerol--glycerol-3-phosphate 3-phosphatidyltransferase, mitochondrial (Pgs1, Q8BHF7); CDP-diacylglycerol--glycerol-3-phosphate 3-phosphatidyltransferase, mitochondrial (Pgs1, Q8R4R7); Phosphatidylglycerophosphatase and protein-tyrosine phosphatase 1 (Ptpmt1, Q66GT5); Phosphatidylglycerophosphatase and protein-tyrosine phosphatase 1 (Ptpmt1, Q9D622); Glycerol-3-phosphate acyltransferase; Cardiolipin synthase

Genes in the diagram:
Gpam, Crls1

Metabolites:
Anteisotridecanoyl-CoA; CDP-DG(a-13:0/i-16:0); CDP-DG(i-14:0/a-13:0); Coenzyme A; Cytidine monophosphate; Cytidine triphosphate; Dihydroxyacetone phosphate; Glycerol 3-phosphate; Hydrogen Ion; Isotetradecanoyl-CoA; LysoPA(i-14:0/0:0); NAD; NADH; PA(i-14:0/a-13:0); PG(16:0/16:0); PGP(i-14:0/a-13:0); Phosphate; Pyrophosphate; Water